Propanoate metabolism in an organism or community that the file does not name
Subsystem of S64_minglc_871_04-11-2021 (andreas-wagner-uzh/community-assembly-2022), a genome-scale metabolic model of an organism or community that the file does not name. It holds 6 reactions.
The model file names no subsystems; reactions are grouped by the subsystem or pathway that their identifiers have in BiGG, VMH, KEGG or MetaCyc, so a group may be only a fragment of its pathway.

1. Acetyl-CoA:propanoate CoA-transferase (R01449)
   ppa + Lactoyl-CoA <-> Propionyl-CoA + lac-L  (cytosol)

2. Propane-1,2-diol:NAD+ oxidoreductase (R02257)
   NAD + 1,2-Propanediol <-> NADH + H+ + lald-L  (cytosol)

3. 1-Aminocyclopropane-1-carboxylate endolyase (deaminating) (R00997)
   H2O + 1-Aminocyclopropane-1-carboxylate <-> NH3 + 2-Oxobutyrate  (cytosol)

4. 3-oxopropionyl-CoA:NAD+ oxidoreductase (R00744)
   NADPH + H+ + Malonyl-CoA <-> H2O + NADP + 3-Oxopropionyl-CoA  (cytosol)

5. Malonyl-CoA:pyruvate carboxyltransferase (R00353)
   Pyruvate + Malonyl-CoA <-> Acetyl-CoA + Oxaloacetate  (cytosol)

6. Propanoate:CoA ligase (AMP-forming) (R01354)
   ATP + ppa <-> PPi + Propionyladenylate  (cytosol)